One subsystem of ecModel (SysBioChalmers/EnzymeConstrained_humanModels), a genome-scale metabolic model of Homo sapiens: 2143 reactions and 16 genes (part 5 of 7).

1286. Exchange of Pentadecanoyl Thanolamide (C15:0)
   Pentadecanoyl Thanolamide (C15:0) [extracellular] => Pentadecanoyl Thanolamide (C15:0) [boundary]

1287. Exchange of Pentadecanoyl Thanolamide (C15:0) (reversible)
   Pentadecanoyl Thanolamide (C15:0) [boundary] => Pentadecanoyl Thanolamide (C15:0) [extracellular]

1288. Exchange of 1-Oleoylglycerophosphoethanolamine (Delta 9)
   1-Oleoylglycerophosphoethanolamine (Delta 9) [extracellular] => 1-Oleoylglycerophosphoethanolamine (Delta 9) [boundary]

1289. Exchange of 1-Oleoylglycerophosphoethanolamine (Delta 9) (reversible)
   1-Oleoylglycerophosphoethanolamine (Delta 9) [boundary] => 1-Oleoylglycerophosphoethanolamine (Delta 9) [extracellular]

1290. Exchange of 1-Palmitoylglycerophosphoethanolamine
   1-Palmitoylglycerophosphoethanolamine [extracellular] => 1-Palmitoylglycerophosphoethanolamine [boundary]

1291. Exchange of 1-Palmitoylglycerophosphoethanolamine (reversible)
   1-Palmitoylglycerophosphoethanolamine [boundary] => 1-Palmitoylglycerophosphoethanolamine [extracellular]

1292. Exchange of 1-Stearoylglycerophosphoethanolamine
   1-Stearoylglycerophosphoethanolamine [extracellular] => 1-Stearoylglycerophosphoethanolamine [boundary]

1293. Exchange of 1-Stearoylglycerophosphoethanolamine (reversible)
   1-Stearoylglycerophosphoethanolamine [boundary] => 1-Stearoylglycerophosphoethanolamine [extracellular]

1294. Exchange of Palmitoylethanolamide
   Palmitoylethanolamide [extracellular] => Palmitoylethanolamide [boundary]

1295. Exchange of Palmitoylethanolamide (reversible)
   Palmitoylethanolamide [boundary] => Palmitoylethanolamide [extracellular]

1296. Exchange of Sphingomyelin (D18:0/24:1)
   Sm (D18:0/24:1), Sphingomyelin [extracellular] => Sm (D18:0/24:1), Sphingomyelin [boundary]

1297. Exchange of Sphingomyelin (D18:0/24:1) (reversible)
   Sm (D18:0/24:1), Sphingomyelin [boundary] => Sm (D18:0/24:1), Sphingomyelin [extracellular]

1298. Exchange of Sphingomyelin (D18:1/14:0)
   Sm (D18:1/14:0), Sphingomyelin [extracellular] => Sm (D18:1/14:0), Sphingomyelin [boundary]

1299. Exchange of Sphingomyelin (D18:1/14:0) (reversible)
   Sm (D18:1/14:0), Sphingomyelin [boundary] => Sm (D18:1/14:0), Sphingomyelin [extracellular]

1300. Exchange of Sphingomyelin (D18:1/15:0)
   Sm (D18:1/15:0), Sphingomyelin [extracellular] => Sm (D18:1/15:0), Sphingomyelin [boundary]

1301. Exchange of Sphingomyelin (D18:1/15:0) (reversible)
   Sm (D18:1/15:0), Sphingomyelin [boundary] => Sm (D18:1/15:0), Sphingomyelin [extracellular]

1302. Exchange of Sphingomyelin (D18:1/16:0)
   Sm (D18:1/16:0), Sphingomyelin [extracellular] => Sm (D18:1/16:0), Sphingomyelin [boundary]

1303. Exchange of Sphingomyelin (D18:1/16:0) (reversible)
   Sm (D18:1/16:0), Sphingomyelin [boundary] => Sm (D18:1/16:0), Sphingomyelin [extracellular]

1304. Exchange of Sphingomyelin (D18:1/16:1)
   Sm (D18:1/16:1), Sphingomyelin [extracellular] => Sm (D18:1/16:1), Sphingomyelin [boundary]

1305. Exchange of Sphingomyelin (D18:1/16:1) (reversible)
   Sm (D18:1/16:1), Sphingomyelin [boundary] => Sm (D18:1/16:1), Sphingomyelin [extracellular]

1306. Exchange of Sphingomyelin (D18:1/17:0)
   Sm (D18:1/17:0), Sphingomyelin [extracellular] => Sm (D18:1/17:0), Sphingomyelin [boundary]

1307. Exchange of Sphingomyelin (D18:1/17:0) (reversible)
   Sm (D18:1/17:0), Sphingomyelin [boundary] => Sm (D18:1/17:0), Sphingomyelin [extracellular]

1308. Exchange of Sphingomyelin (D18:1/18:0)
   Sm (D18:1/18:0), Sphingomyelin [extracellular] => Sm (D18:1/18:0), Sphingomyelin [boundary]

1309. Exchange of Sphingomyelin (D18:1/18:0) (reversible)
   Sm (D18:1/18:0), Sphingomyelin [boundary] => Sm (D18:1/18:0), Sphingomyelin [extracellular]

1310. Exchange of Sphingomyelin (D18:1/18:1)
   Sm (D18:1/18:1), Sphingomyelin [extracellular] => Sm (D18:1/18:1), Sphingomyelin [boundary]

1311. Exchange of Sphingomyelin (D18:1/18:1) (reversible)
   Sm (D18:1/18:1), Sphingomyelin [boundary] => Sm (D18:1/18:1), Sphingomyelin [extracellular]

1312. Exchange of Sphingomyelin (D18:1/20:0)
   Sm (D18:1/20:0), Sphingomyelin [extracellular] => Sm (D18:1/20:0), Sphingomyelin [boundary]

1313. Exchange of Sphingomyelin (D18:1/20:0) (reversible)
   Sm (D18:1/20:0), Sphingomyelin [boundary] => Sm (D18:1/20:0), Sphingomyelin [extracellular]

1314. Exchange of Sphingomyelin (D18:1/20:1)
   Sm (D18:1/20:1), Sphingomyelin [extracellular] => Sm (D18:1/20:1), Sphingomyelin [boundary]

1315. Exchange of Sphingomyelin (D18:1/20:1) (reversible)
   Sm (D18:1/20:1), Sphingomyelin [boundary] => Sm (D18:1/20:1), Sphingomyelin [extracellular]

1316. Exchange of Sphingomyelin (D18:1/21:0)
   Sm (D18:1/21:0), Sphingomyelin [extracellular] => Sm (D18:1/21:0), Sphingomyelin [boundary]

1317. Exchange of Sphingomyelin (D18:1/21:0) (reversible)
   Sm (D18:1/21:0), Sphingomyelin [boundary] => Sm (D18:1/21:0), Sphingomyelin [extracellular]

1318. Exchange of Sphingomyelin (D18:1/22:0)
   Sm (D18:1/22:0), Sphingomyelin [extracellular] => Sm (D18:1/22:0), Sphingomyelin [boundary]

1319. Exchange of Sphingomyelin (D18:1/22:0) (reversible)
   Sm (D18:1/22:0), Sphingomyelin [boundary] => Sm (D18:1/22:0), Sphingomyelin [extracellular]

1320. Exchange of Sphingomyelin (D18:1/22:1)
   Sm (D18:1/22:1), Sphingomyelin [extracellular] => Sm (D18:1/22:1), Sphingomyelin [boundary]

1321. Exchange of Sphingomyelin (D18:1/22:1) (reversible)
   Sm (D18:1/22:1), Sphingomyelin [boundary] => Sm (D18:1/22:1), Sphingomyelin [extracellular]

1322. Exchange of Sphingomyelin (D18:1/23:0)
   Sm (D18:1/23:0), Sphingomyelin [extracellular] => Sm (D18:1/23:0), Sphingomyelin [boundary]

1323. Exchange of Sphingomyelin (D18:1/23:0) (reversible)
   Sm (D18:1/23:0), Sphingomyelin [boundary] => Sm (D18:1/23:0), Sphingomyelin [extracellular]

1324. Exchange of Sphingomyelin (D18:0/24:0)
   Sm (D18:0/24:0), Sphingomyelin [extracellular] => Sm (D18:0/24:0), Sphingomyelin [boundary]

1325. Exchange of Sphingomyelin (D18:0/24:0) (reversible)
   Sm (D18:0/24:0), Sphingomyelin [boundary] => Sm (D18:0/24:0), Sphingomyelin [extracellular]

1326. Exchange of Sphingomyelin (D18:0/25:0)
   Sm (D18:0/25:0), Sphingomyelin [extracellular] => Sm (D18:0/25:0), Sphingomyelin [boundary]

1327. Exchange of Sphingomyelin (D18:0/25:0) (reversible)
   Sm (D18:0/25:0), Sphingomyelin [boundary] => Sm (D18:0/25:0), Sphingomyelin [extracellular]

1328. Exchange of Stearoyl Ethanolamide
   Stearoyl Ethanolamide [extracellular] => Stearoyl Ethanolamide [boundary]

1329. Exchange of Stearoyl Ethanolamide (reversible)
   Stearoyl Ethanolamide [boundary] => Stearoyl Ethanolamide [extracellular]

1330. Exchange of C14:0-Ethanolamide, Tetradecanoyl Ethanolamide
   C14:0-Ethanolamide, Tetradecanoyl Ethanolamide [extracellular] => C14:0-Ethanolamide, Tetradecanoyl Ethanolamide [boundary]

1331. Exchange of C14:0-Ethanolamide, Tetradecanoyl Ethanolamide (reversible)
   C14:0-Ethanolamide, Tetradecanoyl Ethanolamide [boundary] => C14:0-Ethanolamide, Tetradecanoyl Ethanolamide [extracellular]

1332. Exchange of Tridecanoyl Thanolamide (C13:0)
   Tridecanoyl Thanolamide (C13:0) [extracellular] => Tridecanoyl Thanolamide (C13:0) [boundary]

1333. Exchange of Tridecanoyl Thanolamide (C13:0) (reversible)
   Tridecanoyl Thanolamide (C13:0) [boundary] => Tridecanoyl Thanolamide (C13:0) [extracellular]

1334. Exchange of W-Hydroxyl Arachidonic Acid
   10-HETE [extracellular] => 10-HETE [boundary]

1335. Exchange of W-Hydroxyl Arachidonic Acid (reversible)
   10-HETE [boundary] => 10-HETE [extracellular]

1336. Exchange of 1-Vaccenoyl-Cholesterol, Cholesterol-Ester (18:1, Delta 11)
   1-Vaccenoyl-Cholesterol, Cholesterol-Ester (18:1, Delta 11) [extracellular] => 1-Vaccenoyl-Cholesterol, Cholesterol-Ester (18:1, Delta 11) [boundary]

1337. Exchange of 1-Vaccenoyl-Cholesterol, Cholesterol-Ester (18:1, Delta 11) (reversible)
   1-Vaccenoyl-Cholesterol, Cholesterol-Ester (18:1, Delta 11) [boundary] => 1-Vaccenoyl-Cholesterol, Cholesterol-Ester (18:1, Delta 11) [extracellular]

1338. Exchange of 1-Linoleoyl-Cholesterol, Cholesterol-Ester (18:2, Delta 9, 12)
   1-Linoleoyl-Cholesterol, Cholesterol-Ester (18:2, Delta 9, 12) [extracellular] => 1-Linoleoyl-Cholesterol, Cholesterol-Ester (18:2, Delta 9, 12) [boundary]

1339. Exchange of 1-Linoleoyl-Cholesterol, Cholesterol-Ester (18:2, Delta 9, 12) (reversible)
   1-Linoleoyl-Cholesterol, Cholesterol-Ester (18:2, Delta 9, 12) [boundary] => 1-Linoleoyl-Cholesterol, Cholesterol-Ester (18:2, Delta 9, 12) [extracellular]

1340. Exchange of 1-Gamma-Linolenoyl-Cholesterol, Cholesterol-Ester (18:3, Delta 6, 9, 12)
   1-Gamma-Linolenoyl-Cholesterol, Cholesterol-Ester (18:3, Delta 6, 9, 12) [extracellular] => 1-Gamma-Linolenoyl-Cholesterol, Cholesterol-Ester (18:3, Delta 6, 9, 12) [boundary]

1341. Exchange of 1-Gamma-Linolenoyl-Cholesterol, Cholesterol-Ester (18:3, Delta 6, 9, 12) (reversible)
   1-Gamma-Linolenoyl-Cholesterol, Cholesterol-Ester (18:3, Delta 6, 9, 12) [boundary] => 1-Gamma-Linolenoyl-Cholesterol, Cholesterol-Ester (18:3, Delta 6, 9, 12) [extracellular]

1342. Exchange of Cholesteryl Arachidonate, Cholesterol-Ester (20:4, Delta 5, 8, 11, 14)
   Cholesteryl Arachidonate, Cholesterol-Ester (20:4, Delta 5,8,11,14) [extracellular] => Cholesteryl Arachidonate, Cholesterol-Ester (20:4, Delta 5,8,11,14) [boundary]

1343. Exchange of Cholesteryl Arachidonate, Cholesterol-Ester (20:4, Delta 5, 8, 11, 14) (reversible)
   Cholesteryl Arachidonate, Cholesterol-Ester (20:4, Delta 5,8,11,14) [boundary] => Cholesteryl Arachidonate, Cholesterol-Ester (20:4, Delta 5,8,11,14) [extracellular]

1344. Exchange of 1-Timnodnoyl-Cholesterol, Cholesterol-Ester (20:5, Delta 5, 8, 11, 14, 17)
   1-Timnodnoyl-Cholesterol, Cholesterol-Ester (20:5, Delta 5,8,11,14,17) [extracellular] => 1-Timnodnoyl-Cholesterol, Cholesterol-Ester (20:5, Delta 5,8,11,14,17) [boundary]

1345. Exchange of 1-Timnodnoyl-Cholesterol, Cholesterol-Ester (20:5, Delta 5, 8, 11, 14, 17) (reversible)
   1-Timnodnoyl-Cholesterol, Cholesterol-Ester (20:5, Delta 5,8,11,14,17) [boundary] => 1-Timnodnoyl-Cholesterol, Cholesterol-Ester (20:5, Delta 5,8,11,14,17) [extracellular]

1346. Exchange of Cholesteryl Docosahexanoate, Cholesterol-Ester (22:6, Delta 4, 7, 10, 13, 16, 19)
   Cholesteryl Docosahexanoate, Cholesterol-Ester (22:6, Delta 4,7,10,13,16,19) [extracellular] => Cholesteryl Docosahexanoate, Cholesterol-Ester (22:6, Delta 4,7,10,13,16,19) [boundary]

1347. Exchange of Cholesteryl Docosahexanoate, Cholesterol-Ester (22:6, Delta 4, 7, 10, 13, 16, 19) (reversible)
   Cholesteryl Docosahexanoate, Cholesterol-Ester (22:6, Delta 4,7,10,13,16,19) [boundary] => Cholesteryl Docosahexanoate, Cholesterol-Ester (22:6, Delta 4,7,10,13,16,19) [extracellular]

1348. Exchange of 11-Cis-Eicosenoate
   cis-gondoic acid [extracellular] => cis-gondoic acid [boundary]

1349. Exchange of 11-Cis-Eicosenoate (reversible)
   cis-gondoic acid [boundary] => cis-gondoic acid [extracellular]

1350. Exchange of Laurate
   lauric acid [extracellular] => lauric acid [boundary]

1351. Exchange of Laurate (reversible)
   lauric acid [boundary] => lauric acid [extracellular]

1352. Exchange of Tetradecenoate (N-C14:1)
   (9E)-tetradecenoic acid [extracellular] => (9E)-tetradecenoic acid [boundary]

1353. Exchange of Tetradecenoate (N-C14:1) (reversible)
   (9E)-tetradecenoic acid [boundary] => (9E)-tetradecenoic acid [extracellular]

1354. Exchange of Hippurate (Benzoylglycinate)
   hippurate [extracellular] => hippurate [boundary]

1355. Exchange of Hippurate (Benzoylglycinate)  (reversible)
   hippurate [boundary] => hippurate [extracellular]

1356. P-Cresol Exchange
   P-Cresol [extracellular] => P-Cresol [boundary]

1357. P-Cresol Exchange (reversible)
   P-Cresol [boundary] => P-Cresol [extracellular]

1358. Exchange of L-Prolinylglycine
   L-Prolinylglycine [extracellular] => L-Prolinylglycine [boundary]

1359. Exchange of L-Prolinylglycine (reversible)
   L-Prolinylglycine [boundary] => L-Prolinylglycine [extracellular]

1360. Exchange of AlaArgCys
   Alanyl-Arginyl-Cysteine [extracellular] => Alanyl-Arginyl-Cysteine [boundary]

1361. Exchange of AlaArgCys (reversible)
   Alanyl-Arginyl-Cysteine [boundary] => Alanyl-Arginyl-Cysteine [extracellular]

1362. Exchange of AlaArgGly
   Alanyl-Arginyl-Glycine [extracellular] => Alanyl-Arginyl-Glycine [boundary]

1363. Exchange of AlaArgGly (reversible)
   Alanyl-Arginyl-Glycine [boundary] => Alanyl-Arginyl-Glycine [extracellular]

1364. Exchange of AlaAsnLeu
   Alanyl-Asparaginyl-Leucine [extracellular] => Alanyl-Asparaginyl-Leucine [boundary]

1365. Exchange of AlaAsnLeu (reversible)
   Alanyl-Asparaginyl-Leucine [boundary] => Alanyl-Asparaginyl-Leucine [extracellular]

1366. Exchange of AlaGlyLys
   Alanyl-Glycyl-Lysine [extracellular] => Alanyl-Glycyl-Lysine [boundary]

1367. Exchange of AlaGlyLys (reversible)
   Alanyl-Glycyl-Lysine [boundary] => Alanyl-Glycyl-Lysine [extracellular]

1368. Exchange of AlaHisAla
   Alanyl-Histidyl-Alanine [extracellular] => Alanyl-Histidyl-Alanine [boundary]

1369. Exchange of AlaHisAla (reversible)
   Alanyl-Histidyl-Alanine [boundary] => Alanyl-Histidyl-Alanine [extracellular]

1370. Exchange of AlaLysThr
   Alanyl-Lysine-Threonine [extracellular] => Alanyl-Lysine-Threonine [boundary]

1371. Exchange of AlaLysThr (reversible)
   Alanyl-Lysine-Threonine [boundary] => Alanyl-Lysine-Threonine [extracellular]

1372. Exchange of ArgAlaAla
   Arginyl-Alanyl-Alanine [extracellular] => Arginyl-Alanyl-Alanine [boundary]

1373. Exchange of ArgAlaAla (reversible)
   Arginyl-Alanyl-Alanine [boundary] => Arginyl-Alanyl-Alanine [extracellular]

1374. Exchange of ArgAlaPhe
   Arginyl-Alanine-Phenylalanine [extracellular] => Arginyl-Alanine-Phenylalanine [boundary]

1375. Exchange of ArgAlaPhe (reversible)
   Arginyl-Alanine-Phenylalanine [boundary] => Arginyl-Alanine-Phenylalanine [extracellular]

1376. Exchange of ArgAlaThr
   Arginyl-Alanyl-Threonine [extracellular] => Arginyl-Alanyl-Threonine [boundary]

1377. Exchange of ArgAlaThr (reversible)
   Arginyl-Alanyl-Threonine [boundary] => Arginyl-Alanyl-Threonine [extracellular]

1378. Exchange of ArgArg
   Arginyl-Arginine [extracellular] => Arginyl-Arginine [boundary]

1379. Exchange of ArgArg (reversible)
   Arginyl-Arginine [boundary] => Arginyl-Arginine [extracellular]

1380. Exchange of ArgArgLys
   Arginyl-Arginyl-Lysine [extracellular] => Arginyl-Arginyl-Lysine [boundary]

1381. Exchange of ArgArgLys (reversible)
   Arginyl-Arginyl-Lysine [boundary] => Arginyl-Arginyl-Lysine [extracellular]

1382. Exchange of ArgArgMet
   Arginyl-Arginyl-Metheonine [extracellular] => Arginyl-Arginyl-Metheonine [boundary]

1383. Exchange of ArgArgMet (reversible)
   Arginyl-Arginyl-Metheonine [boundary] => Arginyl-Arginyl-Metheonine [extracellular]

1384. Exchange of ArgCysGly
   Arginyl-Cystinyl-Glycine [extracellular] => Arginyl-Cystinyl-Glycine [boundary]

1385. Exchange of ArgCysGly (reversible)
   Arginyl-Cystinyl-Glycine [boundary] => Arginyl-Cystinyl-Glycine [extracellular]

1386. Exchange of ArgCysSer
   Arginyl-Cystinyl-Serine [extracellular] => Arginyl-Cystinyl-Serine [boundary]

1387. Exchange of ArgCysSer (reversible)
   Arginyl-Cystinyl-Serine [boundary] => Arginyl-Cystinyl-Serine [extracellular]

1388. Exchange of ArgGluGlu
   Arginyl-Glutamyl-Glutamate [extracellular] => Arginyl-Glutamyl-Glutamate [boundary]

1389. Exchange of ArgGluGlu (reversible)
   Arginyl-Glutamyl-Glutamate [boundary] => Arginyl-Glutamyl-Glutamate [extracellular]

1390. Exchange of ArgGluPro
   Arginyl-Glutamyl-Proline [extracellular] => Arginyl-Glutamyl-Proline [boundary]

1391. Exchange of ArgGluPro (reversible)
   Arginyl-Glutamyl-Proline [boundary] => Arginyl-Glutamyl-Proline [extracellular]

1392. Exchange of ArgGlyGly
   Arginyl-Glycyl-Glycine [extracellular] => Arginyl-Glycyl-Glycine [boundary]

1393. Exchange of ArgGlyGly (reversible)
   Arginyl-Glycyl-Glycine [boundary] => Arginyl-Glycyl-Glycine [extracellular]

1394. Exchange of ArgHisThr
   Arginyl-Histidyl-Threonine [extracellular] => Arginyl-Histidyl-Threonine [boundary]

1395. Exchange of ArgHisThr (reversible)
   Arginyl-Histidyl-Threonine [boundary] => Arginyl-Histidyl-Threonine [extracellular]

1396. Exchange of ArgLeuPhe
   Arginyl-Leucyl-Phenylalanine [extracellular] => Arginyl-Leucyl-Phenylalanine [boundary]

1397. Exchange of ArgLeuPhe (reversible)
   Arginyl-Leucyl-Phenylalanine [boundary] => Arginyl-Leucyl-Phenylalanine [extracellular]

1398. Exchange of ArgLysAsp
   Arginyl-Lysyl-Aspartate [extracellular] => Arginyl-Lysyl-Aspartate [boundary]

1399. Exchange of ArgLysAsp (reversible)
   Arginyl-Lysyl-Aspartate [boundary] => Arginyl-Lysyl-Aspartate [extracellular]

1400. Exchange of ArgPheArg
   Arginyl-Phenylalanine-Arginine [extracellular] => Arginyl-Phenylalanine-Arginine [boundary]

1401. Exchange of ArgPheArg (reversible)
   Arginyl-Phenylalanine-Arginine [boundary] => Arginyl-Phenylalanine-Arginine [extracellular]

1402. Exchange of ArgProMet
   Arginyl-Prolyl-Methionine [extracellular] => Arginyl-Prolyl-Methionine [boundary]

1403. Exchange of ArgProMet (reversible)
   Arginyl-Prolyl-Methionine [boundary] => Arginyl-Prolyl-Methionine [extracellular]

1404. Exchange of ArgProThr
   Arginyl-Prolyl-Threonine [extracellular] => Arginyl-Prolyl-Threonine [boundary]

1405. Exchange of ArgProThr (reversible)
   Arginyl-Prolyl-Threonine [boundary] => Arginyl-Prolyl-Threonine [extracellular]

1406. Exchange of ArgSerSer
   Arginyl-Seryl-Serine [extracellular] => Arginyl-Seryl-Serine [boundary]

1407. Exchange of ArgSerSer (reversible)
   Arginyl-Seryl-Serine [boundary] => Arginyl-Seryl-Serine [extracellular]

1408. Exchange of ArgtyrVal
   Argtyrval [extracellular] => Argtyrval [boundary]

1409. Exchange of ArgtyrVal (reversible)
   Argtyrval [boundary] => Argtyrval [extracellular]

1410. Exchange of ArgValCys
   Arginyl-Valyl-Cysteine [extracellular] => Arginyl-Valyl-Cysteine [boundary]

1411. Exchange of ArgValCys (reversible)
   Arginyl-Valyl-Cysteine [boundary] => Arginyl-Valyl-Cysteine [extracellular]

1412. Exchange of ArgValTrp
   Arginyl-Valyl-Tryptophan [extracellular] => Arginyl-Valyl-Tryptophan [boundary]

1413. Exchange of ArgValTrp (reversible)
   Arginyl-Valyl-Tryptophan [boundary] => Arginyl-Valyl-Tryptophan [extracellular]

1414. Exchange of AsnAsnArg
   Asparaginyl-Asparaginyl-Arginine [extracellular] => Asparaginyl-Asparaginyl-Arginine [boundary]

1415. Exchange of AsnAsnArg (reversible)
   Asparaginyl-Asparaginyl-Arginine [boundary] => Asparaginyl-Asparaginyl-Arginine [extracellular]

1416. Exchange of AsnCysCys
   Asparaginyl-Cysteinyl-Cysteine [extracellular] => Asparaginyl-Cysteinyl-Cysteine [boundary]

1417. Exchange of AsnCysCys (reversible)
   Asparaginyl-Cysteinyl-Cysteine [boundary] => Asparaginyl-Cysteinyl-Cysteine [extracellular]

1418. Exchange of AsnMetPro
   Asparaginyl-Methionyl-Proline [extracellular] => Asparaginyl-Methionyl-Proline [boundary]

1419. Exchange of AsnMetPro (reversible)
   Asparaginyl-Methionyl-Proline [boundary] => Asparaginyl-Methionyl-Proline [extracellular]

1420. Exchange of AsnPheAsp
   Asparaginyl-Phenylalanyl-Aspartate [extracellular] => Asparaginyl-Phenylalanyl-Aspartate [boundary]

1421. Exchange of AsnPheAsp (reversible)
   Asparaginyl-Phenylalanyl-Aspartate [boundary] => Asparaginyl-Phenylalanyl-Aspartate [extracellular]

1422. Exchange of AsnPheCys
   Asparaginyl-Phenylalanyl-Cysteine [extracellular] => Asparaginyl-Phenylalanyl-Cysteine [boundary]

1423. Exchange of AsnPheCys (reversible)
   Asparaginyl-Phenylalanyl-Cysteine [boundary] => Asparaginyl-Phenylalanyl-Cysteine [extracellular]

1424. Exchange of AsntyrGly
   Asparaginyl-Tyrosyl-Glycine [extracellular] => Asparaginyl-Tyrosyl-Glycine [boundary]

1425. Exchange of AsntyrGly (reversible)
   Asparaginyl-Tyrosyl-Glycine [boundary] => Asparaginyl-Tyrosyl-Glycine [extracellular]

1426. Exchange of AsntyrPhe
   Asparaginyl-Tyrosyl-Phenylalanine [extracellular] => Asparaginyl-Tyrosyl-Phenylalanine [boundary]

1427. Exchange of AsntyrPhe (reversible)
   Asparaginyl-Tyrosyl-Phenylalanine [boundary] => Asparaginyl-Tyrosyl-Phenylalanine [extracellular]

1428. Exchange of AsntyrThr
   Asparaginyl-Tyrosyl-Threonine [extracellular] => Asparaginyl-Tyrosyl-Threonine [boundary]

1429. Exchange of AsntyrThr (reversible)
   Asparaginyl-Tyrosyl-Threonine [boundary] => Asparaginyl-Tyrosyl-Threonine [extracellular]

1430. Exchange of AspAlaArg
   Asparaginyl-Alanyl-Arginine [extracellular] => Asparaginyl-Alanyl-Arginine [boundary]

1431. Exchange of AspAlaArg (reversible)
   Asparaginyl-Alanyl-Arginine [boundary] => Asparaginyl-Alanyl-Arginine [extracellular]

1432. Exchange of AspAsnGlu
   Aspartyl-Asparaginyl-Glutamate [extracellular] => Aspartyl-Asparaginyl-Glutamate [boundary]

1433. Exchange of AspAsnGlu (reversible)
   Aspartyl-Asparaginyl-Glutamate [boundary] => Aspartyl-Asparaginyl-Glutamate [extracellular]

1434. Exchange of AspGlu
   Aspartyl-Glutamate [extracellular] => Aspartyl-Glutamate [boundary]

1435. Exchange of AspGlu (reversible)
   Aspartyl-Glutamate [boundary] => Aspartyl-Glutamate [extracellular]

1436. Exchange of AspGluPro
   Aspartyl-Glutamyl-Proline [extracellular] => Aspartyl-Glutamyl-Proline [boundary]

1437. Exchange of AspGluPro (reversible)
   Aspartyl-Glutamyl-Proline [boundary] => Aspartyl-Glutamyl-Proline [extracellular]

1438. Exchange of AspGluTrp
   Aspartyl-Glutamyl-Tryptophan [extracellular] => Aspartyl-Glutamyl-Tryptophan [boundary]

1439. Exchange of AspGluTrp (reversible)
   Aspartyl-Glutamyl-Tryptophan [boundary] => Aspartyl-Glutamyl-Tryptophan [extracellular]

1440. Exchange of AspHisCys
   Aspartyl-Histidyl-Cysteine [extracellular] => Aspartyl-Histidyl-Cysteine [boundary]

1441. Exchange of AspHisCys (reversible)
   Aspartyl-Histidyl-Cysteine [boundary] => Aspartyl-Histidyl-Cysteine [extracellular]

1442. Exchange of AspHisPro
   Aspartyl-Histidyl-Proline [extracellular] => Aspartyl-Histidyl-Proline [boundary]

1443. Exchange of AspHisPro (reversible)
   Aspartyl-Histidyl-Proline [boundary] => Aspartyl-Histidyl-Proline [extracellular]

1444. Exchange of AspLysGlu
   Aspartyl-Lysyl-Glutamate [extracellular] => Aspartyl-Lysyl-Glutamate [boundary]

1445. Exchange of AspLysGlu (reversible)
   Aspartyl-Lysyl-Glutamate [boundary] => Aspartyl-Lysyl-Glutamate [extracellular]

1446. Exchange of AspLysHis
   Aspartyl-Lysyl-Histidine [extracellular] => Aspartyl-Lysyl-Histidine [boundary]

1447. Exchange of AspLysHis (reversible)
   Aspartyl-Lysyl-Histidine [boundary] => Aspartyl-Lysyl-Histidine [extracellular]

1448. Exchange of AspMetAsp
   Aspartyl-Methionyl-Aspartate [extracellular] => Aspartyl-Methionyl-Aspartate [boundary]

1449. Exchange of AspMetAsp (reversible)
   Aspartyl-Methionyl-Aspartate [boundary] => Aspartyl-Methionyl-Aspartate [extracellular]

1450. Exchange of AspProLys
   Aspartyl-Prolyl-Lysine [extracellular] => Aspartyl-Prolyl-Lysine [boundary]

1451. Exchange of AspProLys (reversible)
   Aspartyl-Prolyl-Lysine [boundary] => Aspartyl-Prolyl-Lysine [extracellular]

1452. Exchange of AspValAsn
   Aspartyl-Valyl-Asparagine [extracellular] => Aspartyl-Valyl-Asparagine [boundary]

1453. Exchange of AspValAsn (reversible)
   Aspartyl-Valyl-Asparagine [boundary] => Aspartyl-Valyl-Asparagine [extracellular]

1454. Exchange of CysAsnMet
   Cystyl-Asparaginyl-Methionine [extracellular] => Cystyl-Asparaginyl-Methionine [boundary]

1455. Exchange of CysAsnMet (reversible)
   Cystyl-Asparaginyl-Methionine [boundary] => Cystyl-Asparaginyl-Methionine [extracellular]

1456. Exchange of CysAspPhe
   Cystyl-Aspartyl-Phenylalanine [extracellular] => Cystyl-Aspartyl-Phenylalanine [boundary]

1457. Exchange of CysAspPhe (reversible)
   Cystyl-Aspartyl-Phenylalanine [boundary] => Cystyl-Aspartyl-Phenylalanine [extracellular]

1458. Exchange of CysCys
   Cystyl-Cysteine [extracellular] => Cystyl-Cysteine [boundary]

1459. Exchange of CysCys (reversible)
   Cystyl-Cysteine [boundary] => Cystyl-Cysteine [extracellular]

1460. Exchange of CysGlnMet
   Cystyl-Glutaminyl-Methionine [extracellular] => Cystyl-Glutaminyl-Methionine [boundary]

1461. Exchange of CysGlnMet (reversible)
   Cystyl-Glutaminyl-Methionine [boundary] => Cystyl-Glutaminyl-Methionine [extracellular]

1462. Exchange of CysGluHis
   Cystyl-Glutamyl-Histidine [extracellular] => Cystyl-Glutamyl-Histidine [boundary]

1463. Exchange of CysGluHis (reversible)
   Cystyl-Glutamyl-Histidine [boundary] => Cystyl-Glutamyl-Histidine [extracellular]

1464. Exchange of CysGluTrp
   Cystyl-Glutamyl-Tryptophan [extracellular] => Cystyl-Glutamyl-Tryptophan [boundary]

1465. Exchange of CysGluTrp (reversible)
   Cystyl-Glutamyl-Tryptophan [boundary] => Cystyl-Glutamyl-Tryptophan [extracellular]

1466. Exchange of CysLeuThr
   Cystyl-Leucyl-Threonine [extracellular] => Cystyl-Leucyl-Threonine [boundary]

1467. Exchange of CysLeuThr (reversible)
   Cystyl-Leucyl-Threonine [boundary] => Cystyl-Leucyl-Threonine [extracellular]

1468. Exchange of CysSerMet
   Cystyl-Seryl-Methionine [extracellular] => Cystyl-Seryl-Methionine [boundary]

1469. Exchange of CysSerMet (reversible)
   Cystyl-Seryl-Methionine [boundary] => Cystyl-Seryl-Methionine [extracellular]

1470. Exchange of CystyrAsn
   Cystyl-Tyrosyl-Asparagine [extracellular] => Cystyl-Tyrosyl-Asparagine [boundary]

1471. Exchange of CystyrAsn (reversible)
   Cystyl-Tyrosyl-Asparagine [boundary] => Cystyl-Tyrosyl-Asparagine [extracellular]

1472. Exchange of GlnAsnGln
   Glutaminyl-Asparaginyl-Glutamine [extracellular] => Glutaminyl-Asparaginyl-Glutamine [boundary]

1473. Exchange of GlnAsnGln (reversible)
   Glutaminyl-Asparaginyl-Glutamine [boundary] => Glutaminyl-Asparaginyl-Glutamine [extracellular]

1474. Exchange of GlnHisHis
   Glutaminyl-Histidyl-Histidine [extracellular] => Glutaminyl-Histidyl-Histidine [boundary]

1475. Exchange of GlnHisHis (reversible)
   Glutaminyl-Histidyl-Histidine [boundary] => Glutaminyl-Histidyl-Histidine [extracellular]

1476. Exchange of GlnHisLys
   Glutaminyl-Histidyl-Lysine [extracellular] => Glutaminyl-Histidyl-Lysine [boundary]

1477. Exchange of GlnHisLys (reversible)
   Glutaminyl-Histidyl-Lysine [boundary] => Glutaminyl-Histidyl-Lysine [extracellular]

1478. Exchange of GlnLysLys
   Glutaminyl-Lysyl-Lysine [extracellular] => Glutaminyl-Lysyl-Lysine [boundary]

1479. Exchange of GlnLysLys (reversible)
   Glutaminyl-Lysyl-Lysine [boundary] => Glutaminyl-Lysyl-Lysine [extracellular]

1480. Exchange of GlnLysTrp
   Glutaminyl-Lysyl-Tryptophan [extracellular] => Glutaminyl-Lysyl-Tryptophan [boundary]

1481. Exchange of GlnLysTrp (reversible)
   Glutaminyl-Lysyl-Tryptophan [boundary] => Glutaminyl-Lysyl-Tryptophan [extracellular]

1482. Exchange of GlnProGlu
   Glutaminyl-Prolyl-Glutamate [extracellular] => Glutaminyl-Prolyl-Glutamate [boundary]

1483. Exchange of GlnProGlu (reversible)
   Glutaminyl-Prolyl-Glutamate [boundary] => Glutaminyl-Prolyl-Glutamate [extracellular]

1484. Exchange of GlnTrpGlu
   Glutaminyl-Tryptophanyl-Glutamate [extracellular] => Glutaminyl-Tryptophanyl-Glutamate [boundary]

1485. Exchange of GlnTrpGlu (reversible)
   Glutaminyl-Tryptophanyl-Glutamate [boundary] => Glutaminyl-Tryptophanyl-Glutamate [extracellular]

1486. Exchange of GlntyrLeu
   Glutaminyl-Tyrosyl-Leucine [extracellular] => Glutaminyl-Tyrosyl-Leucine [boundary]

1487. Exchange of GlntyrLeu (reversible)
   Glutaminyl-Tyrosyl-Leucine [boundary] => Glutaminyl-Tyrosyl-Leucine [extracellular]

1488. Exchange of GluArgLeu
   Glutaminyl-Arginyl-Leucine [extracellular] => Glutaminyl-Arginyl-Leucine [boundary]

1489. Exchange of GluArgLeu (reversible)
   Glutaminyl-Arginyl-Leucine [boundary] => Glutaminyl-Arginyl-Leucine [extracellular]

1490. Exchange of GluAsnLeu
   Glutaminyl-Asparaginyl-Leucine [extracellular] => Glutaminyl-Asparaginyl-Leucine [boundary]

1491. Exchange of GluAsnLeu (reversible)
   Glutaminyl-Asparaginyl-Leucine [boundary] => Glutaminyl-Asparaginyl-Leucine [extracellular]

1492. Exchange of GluGlu
   Glutamyl-Glutamate [extracellular] => Glutamyl-Glutamate [boundary]

1493. Exchange of GluGlu (reversible)
   Glutamyl-Glutamate [boundary] => Glutamyl-Glutamate [extracellular]

1494. Exchange of GluIleLys
   Glutamyl-Isoleucyl-Lysine [extracellular] => Glutamyl-Isoleucyl-Lysine [boundary]

1495. Exchange of GluIleLys (reversible)
   Glutamyl-Isoleucyl-Lysine [boundary] => Glutamyl-Isoleucyl-Lysine [extracellular]

1496. Exchange of GluLeu
   Glutamyl-Leucine [extracellular] => Glutamyl-Leucine [boundary]

1497. Exchange of GluLeu (reversible)
   Glutamyl-Leucine [boundary] => Glutamyl-Leucine [extracellular]

1498. Exchange of GluMet
   Glutamyl-Methionine [extracellular] => Glutamyl-Methionine [boundary]

1499. Exchange of GluMet (reversible)
   Glutamyl-Methionine [boundary] => Glutamyl-Methionine [extracellular]

1500. Exchange of GluMetHis
   Glutamyl-Methioninyl-Histidine [extracellular] => Glutamyl-Methioninyl-Histidine [boundary]

1501. Exchange of GluMetHis (reversible)
   Glutamyl-Methioninyl-Histidine [boundary] => Glutamyl-Methioninyl-Histidine [extracellular]

1502. Exchange of GluThr
   Glutamyl-Threonine [extracellular] => Glutamyl-Threonine [boundary]

1503. Exchange of GluThr (reversible)
   Glutamyl-Threonine [boundary] => Glutamyl-Threonine [extracellular]

1504. Exchange of GluThrLys
   Glutamyl-Threonyl-Lysine [extracellular] => Glutamyl-Threonyl-Lysine [boundary]

1505. Exchange of GluThrLys (reversible)
   Glutamyl-Threonyl-Lysine [boundary] => Glutamyl-Threonyl-Lysine [extracellular]

1506. Exchange of GluTrpAla
   Glutamyl-Tryptophanyl-Alanine [extracellular] => Glutamyl-Tryptophanyl-Alanine [boundary]

1507. Exchange of GluTrpAla (reversible)
   Glutamyl-Tryptophanyl-Alanine [boundary] => Glutamyl-Tryptophanyl-Alanine [extracellular]

1508. Exchange of GlyHisAsn
   Glycyl-Histidyl-Asparagine [extracellular] => Glycyl-Histidyl-Asparagine [boundary]

1509. Exchange of GlyHisAsn (reversible)
   Glycyl-Histidyl-Asparagine [boundary] => Glycyl-Histidyl-Asparagine [extracellular]

1510. Exchange of GlyHisLys
   Glycyl-Histidyl-Lysine [extracellular] => Glycyl-Histidyl-Lysine [boundary]

1511. Exchange of GlyHisLys (reversible)
   Glycyl-Histidyl-Lysine [boundary] => Glycyl-Histidyl-Lysine [extracellular]

1512. Exchange of GlyLysCys
   Glycyl-Lysyl-Cysteine [extracellular] => Glycyl-Lysyl-Cysteine [boundary]

1513. Exchange of GlyLysCys (reversible)
   Glycyl-Lysyl-Cysteine [boundary] => Glycyl-Lysyl-Cysteine [extracellular]

1514. Exchange of GlyLysPhe
   Glycyl-Lysyl-Phenylalanine [extracellular] => Glycyl-Lysyl-Phenylalanine [boundary]

1515. Exchange of GlyLysPhe (reversible)
   Glycyl-Lysyl-Phenylalanine [boundary] => Glycyl-Lysyl-Phenylalanine [extracellular]

1516. Exchange of GlytyrLys
   Glycyl-Tyrosyl-Lysine [extracellular] => Glycyl-Tyrosyl-Lysine [boundary]

1517. Exchange of GlytyrLys (reversible)
   Glycyl-Tyrosyl-Lysine [boundary] => Glycyl-Tyrosyl-Lysine [extracellular]

1518. Exchange of GlyValHis
   Glycyl-Valyl-Histidine [extracellular] => Glycyl-Valyl-Histidine [boundary]

1519. Exchange of GlyValHis (reversible)
   Glycyl-Valyl-Histidine [boundary] => Glycyl-Valyl-Histidine [extracellular]

1520. Exchange of HisArgCys
   Histidyl-Arginyl-Cysteine [extracellular] => Histidyl-Arginyl-Cysteine [boundary]

1521. Exchange of HisArgCys (reversible)
   Histidyl-Arginyl-Cysteine [boundary] => Histidyl-Arginyl-Cysteine [extracellular]

1522. Exchange of HisArgSer
   Histidyl-Arginyl-Serine [extracellular] => Histidyl-Arginyl-Serine [boundary]

1523. Exchange of HisArgSer (reversible)
   Histidyl-Arginyl-Serine [boundary] => Histidyl-Arginyl-Serine [extracellular]

1524. Exchange of HisAsp
   Histidyl-Aspartate [extracellular] => Histidyl-Aspartate [boundary]

1525. Exchange of HisAsp (reversible)
   Histidyl-Aspartate [boundary] => Histidyl-Aspartate [extracellular]

1526. Exchange of HisCysCys
   Histidyl-Cystyl-Cysteine [extracellular] => Histidyl-Cystyl-Cysteine [boundary]

1527. Exchange of HisCysCys (reversible)
   Histidyl-Cystyl-Cysteine [boundary] => Histidyl-Cystyl-Cysteine [extracellular]

1528. Exchange of HisGlnAla
   Histidyl-Glutaminyl-Alanine [extracellular] => Histidyl-Glutaminyl-Alanine [boundary]

1529. Exchange of HisGlnAla (reversible)
   Histidyl-Glutaminyl-Alanine [boundary] => Histidyl-Glutaminyl-Alanine [extracellular]

1530. Exchange of HisGlu
   Histidyl-Glutamate [extracellular] => Histidyl-Glutamate [boundary]

1531. Exchange of HisGlu (reversible)
   Histidyl-Glutamate [boundary] => Histidyl-Glutamate [extracellular]

1532. Exchange of HisGluGln
   Histidyl-Glutamyl-Glutamine [extracellular] => Histidyl-Glutamyl-Glutamine [boundary]

1533. Exchange of HisGluGln (reversible)
   Histidyl-Glutamyl-Glutamine [boundary] => Histidyl-Glutamyl-Glutamine [extracellular]

1534. Exchange of HisGlyLys
   Histidyl-Lysyl-Lysine [extracellular] => Histidyl-Lysyl-Lysine [boundary]

1535. Exchange of HisGlyLys (reversible)
   Histidyl-Lysyl-Lysine [boundary] => Histidyl-Lysyl-Lysine [extracellular]

1536. Exchange of HisHisLys
   Histidyl-Histidyl-Lysine [extracellular] => Histidyl-Histidyl-Lysine [boundary]

1537. Exchange of HisHisLys (reversible)
   Histidyl-Histidyl-Lysine [boundary] => Histidyl-Histidyl-Lysine [extracellular]

1538. Exchange of HisLysAla
   Histidyl-Lysyl-Alanine [extracellular] => Histidyl-Lysyl-Alanine [boundary]

1539. Exchange of HisLysAla (reversible)
   Histidyl-Lysyl-Alanine [boundary] => Histidyl-Lysyl-Alanine [extracellular]

1540. Exchange of HisLysGlu
   Histidyl-Lysyl-Glutamate [extracellular] => Histidyl-Lysyl-Glutamate [boundary]

1541. Exchange of HisLysGlu (reversible)
   Histidyl-Lysyl-Glutamate [boundary] => Histidyl-Lysyl-Glutamate [extracellular]

1542. Exchange of HisLysIle
   Histidyl-Lysyl-Isoleucine [extracellular] => Histidyl-Lysyl-Isoleucine [boundary]

1543. Exchange of HisLysIle (reversible)
   Histidyl-Lysyl-Isoleucine [boundary] => Histidyl-Lysyl-Isoleucine [extracellular]

1544. Exchange of HisLysThr
   Histidyl-Lysyl-Threonine [extracellular] => Histidyl-Lysyl-Threonine [boundary]

1545. Exchange of HisLysThr (reversible)
   Histidyl-Lysyl-Threonine [boundary] => Histidyl-Lysyl-Threonine [extracellular]

1546. Exchange of HisLysVal
   Histidyl-Lysyl-Valine [extracellular] => Histidyl-Lysyl-Valine [boundary]

1547. Exchange of HisLysVal (reversible)
   Histidyl-Lysyl-Valine [boundary] => Histidyl-Lysyl-Valine [extracellular]

1548. Exchange of HisMet
   Histidyl-Methionine [extracellular] => Histidyl-Methionine [boundary]

1549. Exchange of HisMet (reversible)
   Histidyl-Methionine [boundary] => Histidyl-Methionine [extracellular]

1550. Exchange of HisMetGln
   Histidyl-Methionyl-Glutamine [extracellular] => Histidyl-Methionyl-Glutamine [boundary]

1551. Exchange of HisMetGln (reversible)
   Histidyl-Methionyl-Glutamine [boundary] => Histidyl-Methionyl-Glutamine [extracellular]

1552. Exchange of HisPheArg
   Histidyl-Phenylalanyl-Arginine [extracellular] => Histidyl-Phenylalanyl-Arginine [boundary]

1553. Exchange of HisPheArg (reversible)
   Histidyl-Phenylalanyl-Arginine [boundary] => Histidyl-Phenylalanyl-Arginine [extracellular]

1554. Exchange of HisProLys
   Histidyl-Prolyl-Lysine [extracellular] => Histidyl-Prolyl-Lysine [boundary]

1555. Exchange of HisProLys (reversible)
   Histidyl-Prolyl-Lysine [boundary] => Histidyl-Prolyl-Lysine [extracellular]

1556. Exchange of HisTrpHis
   Histidyl-Tryptophanyl-Histidine [extracellular] => Histidyl-Tryptophanyl-Histidine [boundary]

1557. Exchange of HisTrpHis (reversible)
   Histidyl-Tryptophanyl-Histidine [boundary] => Histidyl-Tryptophanyl-Histidine [extracellular]

1558. Exchange of IleArgIle
   Isoleucyl-Arginyl-Isoleucine [extracellular] => Isoleucyl-Arginyl-Isoleucine [boundary]

1559. Exchange of IleArgIle (reversible)
   Isoleucyl-Arginyl-Isoleucine [boundary] => Isoleucyl-Arginyl-Isoleucine [extracellular]

1560. Exchange of IleAsnHis
   Isoleucyl-Asparaginyl-Histidine [extracellular] => Isoleucyl-Asparaginyl-Histidine [boundary]

1561. Exchange of IleAsnHis (reversible)
   Isoleucyl-Asparaginyl-Histidine [boundary] => Isoleucyl-Asparaginyl-Histidine [extracellular]

1562. Exchange of IleAsp
   Isolecyl-Aspartate [extracellular] => Isolecyl-Aspartate [boundary]

1563. Exchange of IleAsp (reversible)
   Isolecyl-Aspartate [boundary] => Isolecyl-Aspartate [extracellular]

1564. Exchange of IleGlnGlu
   Isolecyl-Glutaminyl-Glutamate [extracellular] => Isolecyl-Glutaminyl-Glutamate [boundary]

1565. Exchange of IleGlnGlu (reversible)
   Isolecyl-Glutaminyl-Glutamate [boundary] => Isolecyl-Glutaminyl-Glutamate [extracellular]

1566. Exchange of IleGlyArg
   Isolecyl-Glycyl-Arginine [extracellular] => Isolecyl-Glycyl-Arginine [boundary]

Subsystem: Exchange/demand reactions